Lysine degradation in an organism or community that the file does not name
Subsystem of 1496.3131.PATRIC.KEGGprot.bhi (csbl/cdifficile_diet_interactions), a genome-scale metabolic model of an organism or community that the file does not name. It holds 4 reactions and 4 genes.
The model file names no subsystems; reactions are grouped by the subsystem or pathway that their identifiers have in BiGG, VMH, KEGG or MetaCyc, so a group may be only a fragment of its pathway.
The model names genes by KEGG entries, such as cdc:CD196_2518. These are probably homologs, not this organism's own genes.

1. Butanoyl-CoA:acetoacetate CoA-transferase (rxn00994_c), EC 2.8.3.9
   Acetoacetate + Butyryl-CoA ⇌ Acetoacetyl-CoA + Butyrate  (cytosol)
   Genes: cdc:CD196_2518 or cdc:CD196_2519

2. 2,5-Diaminohexanoate:NAD+ oxidoreductase (deaminating) (rxn03204_c), EC 1.4.1.12
   2,5-Diaminohexanoate + H2O + NAD ⇌ 2-Amino-5-oxohexanoate + NADH + NH3 + H+  (cytosol)
   Genes: cdc:CD196_0399

3. 2,5-Diaminohexanoate:NADP+ oxidoreductase (deaminating) (rxn03205_c), EC 1.4.1.12
   H2O + NADP + 2,5-Diaminohexanoate ⇌ NADPH + NH3 + H+ + 2-Amino-5-oxohexanoate  (cytosol)
   Genes: cdc:CD196_0399

4. L-Lysine 2,3-aminomutase (rxn00321_c), EC 5.4.3.2
   L-Lysine ⇌ L-beta-Lysine  (cytosol)
   Genes: tli:Tlie_1391